Riboflavin metabolism in Clostridium beijerinckii
Subsystem of KBase model GCF_000833105.2, a genome-scale metabolic model of Clostridium beijerinckii. It holds 9 reactions and 5 genes.
The model file names no subsystems; reactions are grouped by the subsystem or pathway that their identifiers have in BiGG, VMH, KEGG or MetaCyc, so a group may be only a fragment of its pathway.

1. D-ribulose 5-phosphate formate-lyase (L-3,4-dihydroxybutan-2-one 4-phosphate-forming), EC 4.1.99.12
   D-Ribulose5-phosphate => Formate + H+ + 3-4-dihydroxy-2-butanone4-phosphate  (cytosol)
   Genes: LF65_RS06615

2. 5-amino-6-(D-ribitylamino)uracil butanedionetransferase, EC 2.5.1.78
   4--1-D-Ribitylamino-5-aminouracil + 3-4-dihydroxy-2-butanone4-phosphate <=> 2 H2O + Phosphate + H+ + 6-7-Dimethyl-8--1-D-ribityllumazine  (cytosol)
   Genes: LF65_RS06620

3. 6,7-Dimethyl-8-(1-D-ribityl)lumazine:6,7-dimethyl-8-(1-D-ribityl)lumazine 2,3-butanediyltransferase, EC 2.5.1.9
   H+ + 2 6-7-Dimethyl-8--1-D-ribityllumazine => Riboflavin + 4--1-D-Ribitylamino-5-aminouracil  (cytosol)
   Genes: LF65_RS06610

4. ATP:riboflavin 5'-phosphotransferase, EC 2.7.1.26
   ATP + Riboflavin <=> ADP + FMN + H+  (cytosol)
   Genes: LF65_RS06515

5. ATP:FMN adenylyltransferase, EC 2.7.7.2
   ATP + FMN => PPi + FAD  (cytosol)
   Genes: LF65_RS06515

6. GTP 7,8-8,9-dihydrolase (diphosphate-forming), EC 3.5.4.25
   3 H2O + GTP => PPi + Formate + 3 H+ + 2,5-Diamino-6-(5'-phosphoribosylamino)-4-pyrimidineone  (cytosol)
   Genes: LF65_RS06615

7. 2,5-Diamino-6-hydroxy-4-(5-phosphoribosylamino)-pyrimidine 2-aminohydrolase, EC 3.5.4.26
   H2O + H+ + 2,5-Diamino-6-(5'-phosphoribosylamino)-4-pyrimidineone => NH3 + 5-Amino-6--5-phosphoribosylaminouracil  (cytosol)
   Genes: LF65_RS06605

8. 5-amino-6-(5-phosphoribitylamino)uracil:NADP+ 1'-oxidoreductase, EC 1.1.1.193
   NADP + 5-Amino-6--5-phosphoribitylaminouracil <=> NADPH + H+ + 5-Amino-6--5-phosphoribosylaminouracil  (cytosol)
   Genes: LF65_RS06605

9. pyrimidine phosphatase, EC 3.1.3.-, 3.1.3.104
   H2O + 5-Amino-6--5-phosphoribitylaminouracil => Phosphate + 4--1-D-Ribitylamino-5-aminouracil  (cytosol)

Genes: LF65_RS06615, LF65_RS06515, LF65_RS06620, LF65_RS06610, LF65_RS06605